KBase model GCF_000828615.1: Peptidoglycan biosynthesis
Organism: Thiolapillus brandeum
7 reactions and 4 genes.
The model file names no subsystems; reactions are grouped by the subsystem or pathway that their identifiers have in BiGG, VMH, KEGG or MetaCyc, so a group may be only a fragment of its pathway.

1. Undecaprenyl-diphosphate phosphohydrolase, EC 3.6.1.27
   H2O + Bactoprenyl diphosphate → Phosphate + 2 H+ + Undecaprenylphosphate  (cytosol)
   Genes: TBH_RS04405

2. UDPMurAc(oyl-L-Ala-D-gamma-Glu-L-Lys-D-Ala-D-Ala):undecaprenyl-phosphate phospho-N-acetylmuramoyl-pentapeptide-transferase, EC 2.7.8.13
   Undecaprenylphosphate + UDPMurAc(oyl-L-Ala-D-gamma-Glu-L-Lys-D-Ala-D-Ala) ⇌ UMP + MurAc(oyl-L-Ala-D-gamma-Glu-L-Lys-D-Ala-D-Ala)-diphospho- undecaprenol  (cytosol)
   Genes: TBH_RS02875

3. UDP-N-acetylmuramoyl-L-alanyl-gamma-D-glutamyl-meso-2,6-diaminopimeloyl-D-alanyl-D-alanine:undecaprenyl-phosphate phospho-N-acetylmuramoyl-pentapeptide-transferase, EC 2.7.8.13
   Undecaprenylphosphate + UDP-N-acetylmuramoyl-L-alanyl-D-glutamyl-6-carboxy-L-lysyl-D-alanyl- D-alanine ⇌ UMP + Undecaprenyl-diphospho-N-acetylmuramoyl-L-alanyl-D-glutamyl-meso-2-6-diaminopimeloyl-D-alanyl-D-alanine  (cytosol)
   Genes: TBH_RS02875

4. UDP-N-acetyl-D-glucosamine:undecaprenyl-diphospho-N-acetylmuramoyl-L-alanyl-gamma-D-glutamyl-meso-2,6-diaminopimeloyl-D-alanyl-D-alanine 4-beta-N-acetylglucosaminlytransferase, EC 2.4.1.227
   UDP-N-acetylglucosamine + Undecaprenyl-diphospho-N-acetylmuramoyl-L-alanyl-D-glutamyl-meso-2-6-diaminopimeloyl-D-alanyl-D-alanine ⇌ UDP + Undecaprenyl-diphospho-N-acetylmuramoyl--N-acetylglucosamine-L-ala-D-glu-meso-2-6-diaminopimeloyl-D-ala-D-ala  (cytosol)
   Genes: TBH_RS02890

5. Undecaprenyl-diphospho-N-acetylmuramoyl-(N-acetylglucosamine)-, EC 6.3.1.2
   ATP + NH3 + Undecaprenyl-diphospho-N-acetylmuramoyl--N-acetylglucosamine-L-ala-D-glu-meso-2-6-diaminopimeloyl-D-ala-D-ala → ADP + Phosphate + H+ + Undecaprenyl-diphospho-N-acetylmuramoyl-(N-acetylglucosamine)-L-alanyl-D-glutaminyl-meso-2,6-diaminopimeloyl-D-alanyl-D-alanine  (cytosol)
   Genes: TBH_RS14300

6. UDP-N-acetyl-D-glucosamine:N-acetyl-alpha-D-muramyl(oyl-L-Ala-gamma-D-Glu-L-Lys-D-Ala-D-Ala)-diphosphoundecaprenol 4-beta-N-acetylglucosaminlytransferase, EC 2.4.1.227
   UDP-N-acetylglucosamine + MurAc(oyl-L-Ala-D-gamma-Glu-L-Lys-D-Ala-D-Ala)-diphospho- undecaprenol ⇌ UDP + Undecaprenyl-diphospho-N-acetylmuramoyl-(N-acetylglucosamine)-L-alanyl-gamma-D-glutamyl-L-lysyl-D-alanyl-D-alanine  (cytosol)
   Genes: TBH_RS02890

7. Undecaprenyl-diphospho-N-acetylmuramoyl-(N-acetylglucosamine)-L-alanyl-gamma-D-glutamyl-L-lysyl-D-alanyl-D-alanine:ammonia ligase (ADP-forming), EC 6.3.5.-
   ATP + NH3 + Undecaprenyl-diphospho-N-acetylmuramoyl-(N-acetylglucosamine)-L-alanyl-gamma-D-glutamyl-L-lysyl-D-alanyl-D-alanine → ADP + Phosphate + H+ + Undecaprenyl-diphospho-N-acetylmuramoyl-(N-acetylglucosamine)-L-alanyl-D-isoglutaminyl-L-lysyl-D-alanyl-D-alanine  (cytosol)
   Genes: TBH_RS14300

Genes: TBH_RS02890, TBH_RS02875, TBH_RS14300, TBH_RS04405